One subsystem of YK0002 (franciscozorrilla/melanie_screen_GEMs), a genome-scale metabolic model of an organism or community that the file does not name: 3 reactions and 2 genes.
The model file names no subsystems; reactions are grouped by the subsystem or pathway that their identifiers have in BiGG, VMH, KEGG or MetaCyc, so a group may be only a fragment of its pathway.

- L-Homoserine + NAD+ ⇌ L-Aspartate 4-semialdehyde + H+ + NADH in the cytosol. HSDx (EC 1.1.1.3), encoded by NZ_CP030105_1_1747.
- L-Allo-threonine → Acetaldehyde + Glycine in the cytosol. L-allo-Threonine Aldolase (EC 4.1.2.5), encoded by NZ_CP030105_1_1682.
- L-Threonine → Acetaldehyde + Glycine in the cytosol. Threonine aldolase (EC 4.1.2.5), encoded by NZ_CP030105_1_1682.

Genes: NZ_CP030105_1_1747, NZ_CP030105_1_1682

Subsystem: Glycine, serine, alanine, and threonine metabolism